One subsystem of AGORA2 Escherichia coli O157 H str H 2687, a genome-scale metabolic model of Escherichia coli O157 H str H 2687, version 2.01: 14 reactions and 13 genes.

- D-ribulose 5-phosphate(2-) -> 3,4-dihydroxy-2-butanone 4-phosphate + Formate + proton in the cytosol. 3,4-Dihydroxy-2-butanone-4-phosphate synthase (EC 4.1.99.12), encoded by 926028.3.1867_6.peg.
- 4-(1-D-Ribitylamino)-5-aminouracil + 3,4-dihydroxy-2-butanone 4-phosphate -> 6,7-Dimethyl-8-(1-D-ribityl)lumazine + 2 Water + hydrogenphosphate in the cytosol. riboflavin synthase (EC 2.5.1.9), encoded by 926028.3.3530_8.peg.
- 2 6,7-Dimethyl-8-(1-D-ribityl)lumazine -> 4-(1-D-Ribitylamino)-5-aminouracil + Riboflavin in the cytosol. riboflavin synthase (EC 2.5.1.9), encoded by 926028.3.322_10.peg.
- ATP + Riboflavin -> ADP + FMN + proton in the cytosol. Riboflavin Kinase (EC 2.7.1.26), encoded by 926028.3.22_19_17.peg.
- ATP + FMN + proton -> Flavin adenine dinucleotide oxidized + Diphosphate in the cytosol. FMN Adenylyltransferase (EC 2.7.7.2), encoded by 926028.3.22_19_17.peg.
- FMN + proton + Nicotinamide adenine dinucleotide - reduced -> Reduced FMN + Nicotinamide adenine dinucleotide in the cytosol. FMN reductase (EC 1.5.1.29), encoded by ECO2687_RS03470.
- 2,5-Diamino-6-(ribosylamino)-4-(3H)-pyrimidinone 5-phosphate + Water + proton -> 5-Amino-6-(5-phosphoribosylamino)uracil + Ammonium in the cytosol. diaminohydroxyphosphoribosylaminopryrimidine deaminase (25drapp) (EC 3.5.4.26), encoded by 926028.3.3529_2_5.peg.
- 5-Amino-6-(5-phosphoribosylamino)uracil + proton + Nicotinamide adenine dinucleotide phosphate - reduced -> 5-Amino-6-(5-phosphoribitylamino)uracil + Nicotinamide adenine dinucleotide phosphate in the cytosol. 5-amino-6-(5-phosphoribosylamino)uracil reductase (EC 1.1.1.193), encoded by 926028.3.3529_2_5.peg.
- 5-Amino-6-(5-phosphoribitylamino)uracil + Water -> 4-(1-D-Ribitylamino)-5-aminouracil + hydrogenphosphate in the cytosol. pyrimidine phosphatase (EC 3.1.3.-), no gene assigned.
- 4 Fe2+ + 4 proton + O2 -> 4 Fe3+ + 2 Water in the cytosol. Ferroxidase (EC 1.16.3.1), encoded by ECO2687_RS04120.
- GTP + 3 Water -> 2,5-Diamino-6-hydroxy-4-(5-phosphoribosylamino)-pyrimidine + Formate + 2 proton + Diphosphate in the cytosol. GTP cyclohydrolase II (EC 3.5.4.25), encoded by 926028.3.4646.peg.
- 2,5-Diamino-6-hydroxy-4-(5-phosphoribosylamino)-pyrimidine + Water + proton -> 5-Amino-6-(5-phosphoribosylamino)uracil + Ammonium in the cytosol. diaminohydroxyphosphoribosylaminopyrimidine deaminase (EC 3.5.4.26), encoded by ECO2687_RS06790 and ECO2687_RS06790.
- ATP + GTP -> AMP + Guanosine 3-diphosphate 5-triphosphate + proton in the cytosol. GTP diphosphokinase (EC 2.7.6.5), encoded by ECO2687_RS15960 or ECO2687_RS11530.
- Water + NMN -> hydrogenphosphate + N-Ribosylnicotinamide in the cytosol. 5-Nucleotidase (dTMP) (EC 3.1.3.35, 3.1.3.5, 3.1.3.89), encoded by ECO2687_RS06455 or ECO2687_RS09210.

Subsystem: Vitamin B2 metabolism